One subsystem of AGORA2 Streptococcus mutans TCI 234, a genome-scale metabolic model of Streptococcus mutans TCI 234, version 2.01: 4 reactions and 2 genes.

reaction | equation | compartment | EC | gene rule | PMID
CMP-N-acetylneuraminate:alpha-N-acetylneuraminyl-2,3-beta-D-galactoside alpha-2,8-N-acetylneuraminyltransferase | CMP-N-acetyl-beta-neuraminate(2-) + alpha-N-acetylneuraminosyl-(2->3)-beta-D-galactosyl-(1->4)-beta-D-glucosylceramide(1-) <=> CMP + GD3 + H+ | cytosol | - | KAI_RS0102570 | -
CMP-N-acetylneuraminate:alpha-N-acetylneuraminyl-2,3-beta-D-galactoside alpha-2,8-N-acetylneuraminyltransferase | alpha-N-Acetylneuraminyl-2,3-beta-D-galactosyl-R + CMP-N-acetyl-beta-neuraminate(2-) <=> alpha-N-Acetylneuraminyl-2,8-alpha-N-acetylneuraminyl-2,3-beta-D- galactosyl-R + CMP + H+ | cytosol | - | KAI_RS0102570 | -
Acylneuraminyl hydrolase | N-acetylneuraminate + GT1b <=> GQ1 + H2O | cytosol | - | KAI_RS0104305 | -
Acylneuraminyl hydrolase | N-acetylneuraminate + D-galactosyl-N-acylsphingosine + H+ <=> N-Acetylneuraminyl-Galactosylceramide + H2O | cytosol | - | KAI_RS0104305 | -

Subsystem: N-glycan degradation